One subsystem of 46506.2062 (emmamglass/PATHGENN), a genome-scale metabolic model of Bacteroides stercoris: 4 reactions and 4 genes.
The model file names no subsystems; reactions are grouped by the subsystem or pathway that their identifiers have in BiGG, VMH, KEGG or MetaCyc, so a group may be only a fragment of its pathway.
Gene identifiers with a prefix, such as pcc:PCC21_005010, appear to be sequence matches in KEGG and can belong to other species.

reaction | equation | compartment | EC | gene rule | PMID
Phosphoenolpyruvate 2,3-phosphonomutase | 3-Phosphonopyruvate => Phosphoenolpyruvate + H+ | cytosol | 5.4.2.9 | pcc:PCC21_005010 | -
3-phosphonopyruvate carboxy-lyase | H+ + 3-Phosphonopyruvate => Phosphonoacetaldehyde + CO2 | cytosol | 4.1.1.82 | bfr:BF2577 | -
2-Phosphonoacetaldehyde phosphonohydrolase | Phosphonoacetaldehyde + H2O => Phosphate + H+ + Acetaldehyde | cytosol | 3.11.1.1 | bun:Bun01g_35860 | -
(2-Aminoethyl)phosphonate:pyruvate aminotransferase | Ciliatine + Pyruvate <=> L-Alanine + Phosphonoacetaldehyde | cytosol | 2.6.1.37 | bun:Bun01g_35850 | -

Genes: pcc:PCC21_005010, bfr:BF2577, bun:Bun01g_35860, bun:Bun01g_35850

Subsystem: Phosphonate and phosphinate metabolism